# 2-Oxocarboxylic acid metabolism - Acinetobacter sp. Tol 5
KEGG pathway aciz01210
Organism: Acinetobacter sp. Tol 5 (Prokaryotes > Bacteria > other Gammaproteobacteria > Acinetobacter)
Derived from the reference map by orthology, which does not show that the pathway is active here.
Class: Pathway map

[Valine/isoleucine biosynthesis, pyruvate => valine / 2-oxobutanoate => isoleucine (module M00019, complete in this genome)]
(1) Pyruvate => (S)-2-Acetolactate. (S)-2-Acetolactate + CO2 <=> 2 Pyruvate (R00226, EC 2.2.1.6). Catalysed by acetolactate synthase I/II/III large subunit: ilvB (TOL5_26350), ilvI (TOL5_36760); acetolactate synthase I/III small subunit: ilvH (TOL5_36750).
(2) (S)-2-Acetolactate <=> 3-Hydroxy-3-methyl-2-oxobutanoic acid (R05071, EC 1.1.1.86). Catalysed by ketol-acid reductoisomerase: ilvC (TOL5_36740).
(3) 3-Hydroxy-3-methyl-2-oxobutanoic acid => (R)-2,3-Dihydroxy-3-methylbutanoate. (R)-2,3-Dihydroxy-3-methylbutanoate + NADP+ <=> 3-Hydroxy-3-methyl-2-oxobutanoic acid + NADPH + H+ (R04440, EC 1.1.1.86). Catalysed by ketol-acid reductoisomerase: ilvC.
* Alternative to steps 2-3: (S)-2-Acetolactate => (R)-2,3-Dihydroxy-3-methylbutanoate. (R)-2,3-Dihydroxy-3-methylbutanoate + NADP+ <=> (S)-2-Acetolactate + NADPH + H+ (R04439, EC 1.1.1.86). Catalysed by ketol-acid reductoisomerase: ilvC.
(4) (R)-2,3-Dihydroxy-3-methylbutanoate => 3-Methyl-2-oxobutanoic acid. (R)-2,3-Dihydroxy-3-methylbutanoate <=> 3-Methyl-2-oxobutanoic acid + H2O (R04441, EC 4.2.1.9). Catalysed by dihydroxy-acid dehydratase: ilvD (TOL5_00280).
(5) 3-Methyl-2-oxobutanoic acid <=> L-Valine. L-Valine + 2-Oxoglutarate <=> 3-Methyl-2-oxobutanoic acid + L-Glutamate (R01214, EC 2.6.1.42). Catalysed by branched-chain amino acid aminotransferase: ilvE (TOL5_34900).
(6) New starting compound: 2-Oxobutanoate => (S)-2-Aceto-2-hydroxybutanoate. Pyruvate + 2-Oxobutanoate <=> (S)-2-Aceto-2-hydroxybutanoate + CO2 (R08648, EC 2.2.1.6). Catalysed by acetolactate synthase I/II/III large subunit: ilvB, ilvI; acetolactate synthase I/III small subunit: ilvH.
(7) (S)-2-Aceto-2-hydroxybutanoate <=> (R)-3-Hydroxy-3-methyl-2-oxopentanoate (R05069, EC 1.1.1.86). Catalysed by ketol-acid reductoisomerase: ilvC.
(8) (R)-3-Hydroxy-3-methyl-2-oxopentanoate => (R)-2,3-Dihydroxy-3-methylpentanoate. (R)-2,3-Dihydroxy-3-methylpentanoate + NADP+ <=> (R)-3-Hydroxy-3-methyl-2-oxopentanoate + NADPH + H+ (R05068, EC 1.1.1.86). Catalysed by ketol-acid reductoisomerase: ilvC.
(9) (R)-2,3-Dihydroxy-3-methylpentanoate => (S)-3-Methyl-2-oxopentanoic acid. (R)-2,3-Dihydroxy-3-methylpentanoate <=> (S)-3-Methyl-2-oxopentanoic acid + H2O (R05070, EC 4.2.1.9). Catalysed by dihydroxy-acid dehydratase: ilvD.
(10) (S)-3-Methyl-2-oxopentanoic acid <=> L-Isoleucine. L-Isoleucine + 2-Oxoglutarate <=> (S)-3-Methyl-2-oxopentanoic acid + L-Glutamate (R02199, EC 2.6.1.42). Catalysed by branched-chain amino acid aminotransferase: ilvE.

[Citrate cycle, first carbon oxidation, oxaloacetate => 2-oxoglutarate (module M00010, complete in this genome)]
(1) Oxaloacetate + Acetyl-CoA => Citrate. Citrate + CoA <=> Acetyl-CoA + H2O + Oxaloacetate (R00351, EC 2.3.3.1, 2.3.3.5). Catalysed by citrate synthase: gltA (TOL5_11430); 2-methylcitrate synthase: prpC (TOL5_22610).
(2) Citrate => Isocitrate. Citrate <=> cis-Aconitate + H2O (R01325, EC 4.2.1.3). Catalysed by aconitate hydratase 2 / 2-methylisocitrate dehydratase: acnB (TOL5_23640); aconitate hydratase A / 2-methylisocitrate dehydratase: acnA_2 (TOL5_35610). Then: Isocitrate <=> cis-Aconitate + H2O (R01900, EC 4.2.1.3). Catalysed by aconitate hydratase 2 / 2-methylisocitrate dehydratase: acnB; aconitate hydratase A / 2-methylisocitrate dehydratase: acnA_2. Alternatively: Citrate <=> Isocitrate (R01324, EC 4.2.1.3). Catalysed by aconitate hydratase 2 / 2-methylisocitrate dehydratase: acnB; aconitate hydratase A / 2-methylisocitrate dehydratase: acnA_2.
(3) Isocitrate => 2-Oxoglutarate. Isocitrate + NADP+ <=> Oxalosuccinate + NADPH + H+ (R01899, EC 1.1.1.42). Catalysed by isocitrate dehydrogenase: icd2 (TOL5_12780), icd (TOL5_12810). Then: Oxalosuccinate <=> 2-Oxoglutarate + CO2 (R00268, EC 1.1.1.42). Catalysed by isocitrate dehydrogenase: icd2, icd. Alternatively: Isocitrate + NADP+ <=> 2-Oxoglutarate + CO2 + NADPH + H+ (R00267, EC 1.1.1.42). Catalysed by isocitrate dehydrogenase: icd2, icd.

[Ornithine biosynthesis, glutamate => ornithine (module M00028, complete in this genome)]
(1) L-Glutamate => N-Acetyl-L-glutamate. Acetyl-CoA + L-Glutamate <=> CoA + N-Acetyl-L-glutamate (R00259, EC 2.3.1.1). Catalysed by amino-acid N-acetyltransferase: argA (TOL5_42120).
(2) N-Acetyl-L-glutamate => N-Acetyl-L-glutamate 5-phosphate. ATP + N-Acetyl-L-glutamate <=> ADP + N-Acetyl-L-glutamate 5-phosphate (R02649, EC 2.7.2.8). Catalysed by acetylglutamate kinase: argB (TOL5_33460).
(3) N-Acetyl-L-glutamate 5-phosphate => N-Acetyl-L-glutamate 5-semialdehyde. N-Acetyl-L-glutamate 5-semialdehyde + Orthophosphate + NADP+ <=> N-Acetyl-L-glutamate 5-phosphate + NADPH + H+ (R03443, EC 1.2.1.38). Catalysed by N-acetyl-gamma-glutamyl-phosphate reductase: argC (TOL5_22830).
(4) N-Acetyl-L-glutamate 5-semialdehyde => N-Acetylornithine. N-Acetylornithine + 2-Oxoglutarate <=> N-Acetyl-L-glutamate 5-semialdehyde + L-Glutamate (R02283, EC 2.6.1.11). Catalysed by acetylornithine/N-succinyldiaminopimelate aminotransferase: argD (TOL5_09800), astC (TOL5_25880).
(5) N-Acetylornithine => L-Ornithine. Reaction R00669 or R02282. No gene is listed for this step.

[Leucine biosynthesis, 2-oxoisovalerate => 2-oxoisocaproate (module M00432, complete in this genome)]
(1) 3-Methyl-2-oxobutanoic acid + Acetyl-CoA => alpha-Isopropylmalate. alpha-Isopropylmalate + CoA <=> Acetyl-CoA + 3-Methyl-2-oxobutanoic acid + H2O (R01213, EC 2.3.3.13). Catalysed by 2-isopropylmalate synthase: leuA (TOL5_06660).
(2) alpha-Isopropylmalate => (2R,3S)-3-Isopropylmalate. alpha-Isopropylmalate <=> 2-Isopropylmaleate + H2O (R03968, EC 4.2.1.33). Catalysed by 3-isopropylmalate/(R)-2-methylmalate dehydratase large subunit: leuC (TOL5_04590); 3-isopropylmalate/(R)-2-methylmalate dehydratase small subunit: leuD (TOL5_04600). Then: (2R,3S)-3-Isopropylmalate <=> 2-Isopropylmaleate + H2O (R04001, EC 4.2.1.33). Catalysed by 3-isopropylmalate/(R)-2-methylmalate dehydratase large subunit: leuC; 3-isopropylmalate/(R)-2-methylmalate dehydratase small subunit: leuD.
(3) (2R,3S)-3-Isopropylmalate => 4-Methyl-2-oxopentanoate. (2R,3S)-3-Isopropylmalate + NAD+ <=> (2S)-2-Isopropyl-3-oxosuccinate + NADH + H+ (R04426, EC 1.1.1.85). Catalysed by 3-isopropylmalate dehydrogenase: leuB (TOL5_04620). Then: 4-Methyl-2-oxopentanoate + CO2 <=> (2S)-2-Isopropyl-3-oxosuccinate (R01652). Non-enzymatic.

[Ectoine biosynthesis, aspartate => ectoine (module M00033, partly present)]
(1) L-Aspartate => 4-Phospho-L-aspartate. ATP + L-Aspartate <=> ADP + 4-Phospho-L-aspartate (R00480, EC 2.7.2.4). Catalysed by aspartate kinase: lysC (TOL5_25540).
(2) 4-Phospho-L-aspartate => L-Aspartate 4-semialdehyde. L-Aspartate 4-semialdehyde + Orthophosphate + NADP+ <=> 4-Phospho-L-aspartate + NADPH + H+ (R02291, EC 1.2.1.11). Catalysed by aspartate-semialdehyde dehydrogenase: asd (TOL5_04700).
(3) L-Aspartate 4-semialdehyde => L-2,4-Diaminobutanoate. L-Glutamate + L-Aspartate 4-semialdehyde <=> 2-Oxoglutarate + L-2,4-Diaminobutanoate (R06977, EC 2.6.1.76). Catalysed by diaminobutyrate-2-oxoglutarate transaminase: gabT_1 (TOL5_27370).
(4) L-2,4-Diaminobutanoate => N(gamma)-Acetyldiaminobutyrate. Reaction R06978. No gene is listed for this step.
(5) N(gamma)-Acetyldiaminobutyrate => Ectoine. Reaction R06979. No gene is listed for this step.

[Isoleucine biosynthesis, pyruvate => 2-oxobutanoate (module M00535, partly present)]
(1) Pyruvate => (R)-2-Methylmalate. Reaction R07399. No gene is listed for this step.
(2) (R)-2-Methylmalate => 2-Methylmaleate. (R)-2-Methylmalate <=> 2-Methylmaleate + H2O (R03896, EC 4.2.1.35). Catalysed by 3-isopropylmalate/(R)-2-methylmalate dehydratase large subunit: leuC; 3-isopropylmalate/(R)-2-methylmalate dehydratase small subunit: leuD.
(3) 2-Methylmaleate => D-erythro-3-Methylmalate. 2-Methylmaleate + H2O <=> D-erythro-3-Methylmalate (R03898, EC 4.2.1.35). Catalysed by 3-isopropylmalate/(R)-2-methylmalate dehydratase large subunit: leuC; 3-isopropylmalate/(R)-2-methylmalate dehydratase small subunit: leuD.
(4) D-erythro-3-Methylmalate => 2-Oxobutanoate. 2-Oxobutanoate + CO2 + NADH + H+ <=> D-erythro-3-Methylmalate + NAD+ (R00994, EC 1.1.1.85). Catalysed by 3-isopropylmalate dehydrogenase: leuB.

[Further reactions]
* 2-Oxoglutarate <=> L-Glutamate. L-Alanine + 2-Oxoglutarate <=> Pyruvate + L-Glutamate (R00258, EC 2.6.1.2). Catalysed by alanine-synthesizing transaminase: alaA_2 (TOL5_24010).
* Links 2-Oxoglutarate + L-Phenylalanine and L-Glutamate + Phenylpyruvate. L-Phenylalanine + 2-Oxoglutarate <=> Phenylpyruvate + L-Glutamate (R00694, EC 2.6.1.1). Catalysed by aspartate aminotransferase: ybdL_2 (TOL5_26200).
* Links 2-Oxoglutarate + L-Tyrosine and L-Glutamate + 3-(4-Hydroxyphenyl)pyruvate. L-Tyrosine + 2-Oxoglutarate <=> 3-(4-Hydroxyphenyl)pyruvate + L-Glutamate (R00734, EC 2.6.1.1). Catalysed by aspartate aminotransferase: ybdL_2.
* 2-Oxoglutarate => Succinyl-CoA. 2-Oxoglutarate + CoA + NAD+ <=> Succinyl-CoA + CO2 + NADH + H+ (R08549, EC 1.2.1.105). Catalysed by 2-oxoglutarate dehydrogenase E1 component: sucA (TOL5_11480); dihydrolipoyl dehydrogenase: TOL5_10010; 2-oxoglutarate dehydrogenase E2 component (dihydrolipoamide succinyltransferase): sucB (TOL5_11490).
* 2-Oxoadipate => Glutaryl-CoA. 2-Oxoadipate + CoA + NAD+ <=> Glutaryl-CoA + CO2 + NADH + H+ (R01933, EC 1.2.1.-). Catalysed by dihydrolipoyl dehydrogenase: TOL5_10010; 2-oxoglutarate dehydrogenase E2 component (dihydrolipoamide succinyltransferase): sucB.
* Pyruvate => Acetyl-CoA. Pyruvate + CoA + NAD+ <=> Acetyl-CoA + CO2 + NADH + H+ (R00209, EC 1.2.1.104). Catalysed by pyruvate dehydrogenase E1 component: aceE (TOL5_01770); dihydrolipoyl dehydrogenase: TOL5_10010; pyruvate dehydrogenase E2 component (dihydrolipoyllysine-residue acetyltransferase): aceF (TOL5_01780), acoC (TOL5_10000).
* 3-Methyl-2-oxobutanoic acid => 2-Methylpropanoyl-CoA. 3-Methyl-2-oxobutanoic acid + CoA + NAD+ <=> 2-Methylpropanoyl-CoA + CO2 + NADH + H+ (R01210, EC 1.2.1.25). Catalysed by dihydrolipoyl dehydrogenase: TOL5_10010.
* 2-Oxobutanoate <=> (S)-2-Aminobutanoate. (S)-2-Aminobutanoate + 2-Oxoglutarate <=> 2-Oxobutanoate + L-Glutamate (R10991, EC 2.6.1.42). Catalysed by branched-chain amino acid aminotransferase: ilvE.
* (S)-3-Methyl-2-oxopentanoic acid => (S)-2-Methylbutanoyl-CoA. (S)-3-Methyl-2-oxopentanoic acid + CoA + NAD+ <=> (S)-2-Methylbutanoyl-CoA + CO2 + NADH + H+ (R03171, EC 1.2.1.25). Catalysed by dihydrolipoyl dehydrogenase: TOL5_10010.
* Oxaloacetate <=> L-Aspartate. L-Aspartate + 2-Oxoglutarate <=> Oxaloacetate + L-Glutamate (R00355, EC 2.6.1.1). Catalysed by aspartate aminotransferase: ybdL_2.
* alpha-Isopropylmalate => (2R,3S)-3-Isopropylmalate. (2R,3S)-3-Isopropylmalate <=> alpha-Isopropylmalate (R10170, EC 4.2.1.33). Catalysed by 3-isopropylmalate/(R)-2-methylmalate dehydratase large subunit: leuC; 3-isopropylmalate/(R)-2-methylmalate dehydratase small subunit: leuD.
* (2R,3S)-3-Isopropylmalate => 4-Methyl-2-oxopentanoate. (2R,3S)-3-Isopropylmalate + NAD+ <=> 4-Methyl-2-oxopentanoate + CO2 + NADH + H+ (R10052, EC 1.1.1.85). Catalysed by 3-isopropylmalate dehydrogenase: leuB.
* 4-Methyl-2-oxopentanoate <=> L-Leucine. L-Leucine + 2-Oxoglutarate <=> 4-Methyl-2-oxopentanoate + L-Glutamate (R01090, EC 2.6.1.42). Catalysed by branched-chain amino acid aminotransferase: ilvE.
* 4-Methyl-2-oxopentanoate => 3-Methylbutanoyl-CoA. 4-Methyl-2-oxopentanoate + CoA + NAD+ <=> 3-Methylbutanoyl-CoA + CO2 + NADH + H+ (R01651, EC 1.2.1.25). Catalysed by dihydrolipoyl dehydrogenase: TOL5_10010.
* 2-(2'-Methylthio)ethylmalic acid <=> 3-(2'-Methylthio)ethylmalic acid (R08620, EC 4.2.1.170). Catalysed by 3-isopropylmalate/(R)-2-methylmalate dehydratase large subunit: leuC.
* Links 2-Oxo-5-methylthiopentanoic acid and Homomethionine. 2-Oxo-5-methylthiopentanoic acid + L-Amino acid <=> Homomethionine + 2-Oxo acid (R08622, EC 2.6.1.-). Catalysed by branched-chain amino acid aminotransferase: ilvE.
* 2-(3'-Methylthio)propylmalic acid <=> 3-(3'-Methylthio)propylmalic acid (R08624, EC 4.2.1.170). Catalysed by 3-isopropylmalate/(R)-2-methylmalate dehydratase large subunit: leuC.
* Links 2-Oxo-6-methylthiohexanoic acid and Dihomomethionine. 2-Oxo-6-methylthiohexanoic acid + L-Amino acid <=> Dihomomethionine + 2-Oxo acid (R08626, EC 2.6.1.-). Catalysed by branched-chain amino acid aminotransferase: ilvE.
* 2-(4'-Methylthio)butylmalic acid <=> 3-(4'-Methylthio)butylmalic acid (R08628, EC 4.2.1.170). Catalysed by 3-isopropylmalate/(R)-2-methylmalate dehydratase large subunit: leuC.
* 2-(5'-Methylthio)pentylmalic acid <=> 3-(5'-Methylthio)pentylmalic acid (R08634, EC 4.2.1.170). Catalysed by 3-isopropylmalate/(R)-2-methylmalate dehydratase large subunit: leuC.
* 2-(6'-Methylthio)hexylmalic acid <=> 3-(6'-Methylthio)hexylmalic acid (R08641, EC 4.2.1.170). Catalysed by 3-isopropylmalate/(R)-2-methylmalate dehydratase large subunit: leuC.
* 2-(7'-Methylthio)heptylmalic acid <=> 3-(7'-Methylthio)heptylmalic acid (R08645, EC 4.2.1.170). Catalysed by 3-isopropylmalate/(R)-2-methylmalate dehydratase large subunit: leuC.

[Modules complete in this genome]
* Valine/isoleucine biosynthesis, pyruvate => valine / 2-oxobutanoate => isoleucine (M00019)
* Ornithine biosynthesis, glutamate => ornithine (M00028)
* Citrate cycle, first carbon oxidation, oxaloacetate => 2-oxoglutarate (M00010)
* Citrate cycle, second carbon oxidation, 2-oxoglutarate => oxaloacetate (M00011)
* Leucine biosynthesis, 2-oxoisovalerate => 2-oxoisocaproate (M00432)
* Pyruvate oxidation, pyruvate => acetyl-CoA (M00307)
